Cardiolipin Biosynthesis CL(a-13:0/a-15:0/a-25:0/i-14:0) (SMP0044065, PW044969)

Organism: Homo sapiens
Category: Disease

Description
Cardiolipin (CL) is an important component of the inner mitochondrial membrane where it constitutes about 20% of the total lipid composition. It is essential for the optimal function of numerous enzymes that are involved in mitochondrial energy metabolism. (Wikipedia) Cardiolipin biosynthesis occurs mainly in the mitochondria, but there also exists an alternative synthesis route for CDP-diacylglycerol that takes place in the endoplasmic reticulum. This second route may supplement this pathway. All membrane-localized enzymes are coloured dark green in the image. First, dihydroxyacetone phosphate (or glycerone phosphate) from glycolysis is used by the cytosolic enzyme glycerol-3-phosphate dehydrogenase [NAD(+)] to synthesize sn-glycerol 3-phosphate. Second, the mitochondrial outer membrane enzyme glycerol-3-phosphate acyltransferase esterifies an acyl-group to the sn-1 position of sn-glycerol 3-phosphate to form 1-acyl-sn-glycerol 3-phosphate (lysophosphatidic acid or LPA). Third, the enzyme 1-acyl-sn-glycerol-3-phosphate acyltransferase converts LPA into phosphatidic acid (PA or 1,2-diacyl-sn-glycerol 3-phosphate) by esterifying an acyl-group to the sn-2 position of the glycerol backbone. PA is then transferred to the inner mitochondrial membrane to continue cardiolipin synthesis. Fourth, magnesium-dependent phosphatidate cytidylyltransferase catalyzes the conversion of PA into CDP-diacylglycerol. Fifth, CDP-diacylglycerol--glycerol-3-phosphate 3-phosphatidyltransferase synthesizes phosphatidylglycerophosphate (PGP). Sixth, phosphatidylglycerophosphatase and protein-tyrosine phosphatase dephosphorylates PGP to form phosphatidylglycerol (PG). Last, cardiolipin synthase catalyzes the synthesis of cardiolipin by transferring a phosphatidyl group from a second CDP-diacylglycerol to PG. It requires a divalent metal cation cofactor. Newly synthesized cardiolipins undergo remodeling, a process carried out by the enzyme tafazzin. A mutated tafazzin gene disrupts this post-synthetic remodeling and causes Barth syndrome (BTHS), an X-linked human disease (PMID: 16973164). BTHS patients seem to lack acyl specificity and consequently, many potential cardiolipin species can exist (PMID: 16226238).

Reactions
1. NADH + Dihydroxyacetone phosphate + Hydrogen Ion => NAD + Glycerol 3-phosphate; enzyme: Glycerol-3-phosphate dehydrogenase [NAD(+)], cytoplasmic (GPD1)
2. Anteisotridecanoyl-CoA + Glycerol 3-phosphate => Coenzyme A + LPA(a-13:0/0:0); enzyme: Glycerol-3-phosphate acyltransferase 1, mitochondrial (GPAM)
3. Anteisopentadecanoyl-CoA + LPA(a-13:0/0:0) => Coenzyme A + PA(a-13:0/a-15:0); enzyme: 1-acyl-sn-glycerol-3-phosphate acyltransferase epsilon (AGPAT5)
4. Cytidine triphosphate + PA(a-13:0/a-15:0) => CDP-DG(a-13:0/a-15:0) + Pyrophosphate; enzyme: Phosphatidate cytidylyltransferase 2 (CDS2); EC 2.7.7.41
5. CDP-DG(a-13:0/a-15:0) + Glycerol 3-phosphate => Cytidine monophosphate + PGP(a-13:0/a-15:0); enzyme: CDP-diacylglycerol--glycerol-3-phosphate 3-phosphatidyltransferase, mitochondrial (PGS1); EC 2.7.8.5
6. Water + PGP(a-13:0/a-15:0) => PG(a-13:0/a-15:0) + Phosphate; enzyme: Phosphatidylglycerophosphatase and protein-tyrosine phosphatase 1 (PTPMT1)
7. PG(a-13:0/a-15:0) + CDP-DG(a-25:0/i-14:0) => Cytidine monophosphate + CL(a-13:0/a-15:0/a-25:0/i-14:0); enzyme: Cardiolipin synthase (CRLS1)

Linked pathways
Glycolysis via Dihydroxyacetone phosphate

Proteins
Phosphatidate cytidylyltransferase 2 (CDS2, O95674); Cardiolipin synthase (CRLS1, Q9UJA2); CDP-diacylglycerol--glycerol-3-phosphate 3-phosphatidyltransferase, mitochondrial (PGS1, Q32NB8); Glycerol-3-phosphate acyltransferase 1, mitochondrial (GPAM, Q9HCL2); Glycerol-3-phosphate dehydrogenase [NAD(+)], cytoplasmic (GPD1, P21695); Phosphatidylglycerophosphatase and protein-tyrosine phosphatase 1 (PTPMT1, Q8WUK0); 1-acyl-sn-glycerol-3-phosphate acyltransferase epsilon (AGPAT5, Q9NUQ2)

Metabolites
Anteisopentadecanoyl-CoA; Anteisotridecanoyl-CoA; CDP-DG(a-13:0/a-15:0); CDP-DG(a-25:0/i-14:0); CL(a-13:0/a-15:0/a-25:0/i-14:0); Coenzyme A; Cytidine monophosphate; Cytidine triphosphate; Dihydroxyacetone phosphate; Glycerol 3-phosphate; Hydrogen Ion; LPA(a-13:0/0:0); NAD; NADH; PA(a-13:0/a-15:0); PG(a-13:0/a-15:0); PGP(a-13:0/a-15:0); Phosphate; Pyrophosphate; Water

References
PMID 16678169, PMID 21173190, PMID 22409430, PMID 18238778, PMID 16460752, PMID 24549054, PMID 7772607, PMID 14702039, PMID 17974005